Cardiolipin Biosynthesis CL(12:0/18:1(11Z)/18:1(11Z)/20:1(13Z)) (PW007961)

Organism: Saccharomyces cerevisiae S288C
Source: YMDB

Reactions of these enzymes among the pathway's metabolites
1. PA(12:0/18:1(11Z)) + Hydrogen Ion + Cytidine triphosphate => Pyrophosphate + CDP-DG(12:0/18:1(11Z)); enzyme: Phosphatidate cytidylyltransferase (CDS1), Phosphatidate cytidylyltransferase, mitochondrial (TAM41)
2. CDP-DG(12:0/18:1(11Z)) + Glycerol 3-phosphate => PGP(12:0/18:1(11Z)) + Hydrogen Ion + Cytidine monophosphate; enzyme: CDP-diacylglycerol--glycerol-3-phosphate 3-phosphatidyltransferase (PGS1)
3. PGP(12:0/18:1(11Z)) + Water => Phosphate + PG(12:0/18:1(11Z)); enzyme: Phosphatidylglycerophosphatase GEP4, mitochondrial (GEP4)
4. PG(12:0/18:1(11Z)) + CDP-DG(18:1(11Z)/20:1(13Z)) => Cytidine monophosphate + Hydrogen Ion + CL(12:0/18:1(11Z)/18:1(11Z)/20:1(13Z)); enzyme: Cardiolipin synthase (CRD1)
5. CL(12:0/18:1(11Z)/18:1(11Z)/20:1(13Z)) => 1-MLCL(0:0/16:0/16:0/16:0); enzyme: Cld1p (N1P9W4)
6. 2-MLCL(16:0/16:0/16:0/0:0) => CL(12:0/18:1(11Z)/18:1(11Z)/20:1(13Z)); enzyme: Taz1p (N1NWI7)

Proteins
Probable 1-acyl-sn-glycerol-3-phosphate acyltransferase (SLC1, YDL052C, P33333); Glycerol-3-phosphate O-acyltransferase 1 (GPT1, YBL011W, P32784); Glycerol-3-phosphate O-acyltransferase 2 (GPT2, YKR067W, P36148); Lysophospholipid acyltransferase (ALE1, YOR175C, Q08548); CDP-diacylglycerol--glycerol-3-phosphate 3-phosphatidyltransferase (PGS1, YCL004W, P25578); Phosphatidate cytidylyltransferase (CDS1, YBR029C, P38221); Cardiolipin synthase (CRD1, YDL142C, Q07560); Lipase 5 (TGL5, YOR081C, Q12043); Lipase 4 (TGL4, YKR089C, P36165); Phosphatidylglycerophosphatase GEP4, mitochondrial (GEP4, YHR100C, P38812); Taz1p (N1NWI7); Cld1p (N1P9W4); Mitochondrial distribution and morphology protein 35 (MDM35, YKL053C-A, O60200); Mitochondrial distribution and morphology protein 10 (MDM10, YAL010C, P18409); Maintenance of mitochondrial morphology protein 1 (MMM1, YLL006W, P41800); Mitochondrial distribution and morphology protein 34 (MDM34, YGL219C, P53083); Phosphatidate cytidylyltransferase, mitochondrial (TAM41, YGR046W, P53230); Protein UPS1, mitochondrial (UPS1, YLR193C, Q05776); Lysophosphatidic acid:oleoyl-CoA acyltransferase 1 (LOA1, YPR139C, Q06508); Mitochondrial distribution and morphology protein 12 (MDM12, YOL009C, Q92328)

Metabolites
Coenzyme A; Glycerol 3-phosphate; Pyrophosphate; LPA(16:0/0:0); Cytidine triphosphate; Palmityl-CoA; Dihydroxyacetone phosphate; Cytidine monophosphate; NADPH; NADP; hexadec-2-enoyl-CoA; palmitoyl-CoA; hydron; water; phosphate; PA(16:0/16:1(9Z)); CL(12:0/18:1(11Z)/18:1(11Z)/20:1(13Z)); 1-MLCL(0:0/16:0/16:0/16:0); 2-MLCL(16:0/16:0/16:0/0:0); CDP-DG(12:0/18:1(11Z)); CDP-DG(18:1(11Z)/20:1(13Z)); PA(12:0/18:1(11Z)); PGP(12:0/18:1(11Z)); PG(12:0/18:1(11Z)); Glycerone phosphate